Mismatch repair - Alteromonas sp. Mex14
KEGG pathway altm03430
Organism: Alteromonas sp. Mex14 (Prokaryotes > Bacteria > other Gammaproteobacteria > Alteromonas)
Projected from a reference pathway through KEGG orthologs, so not all of it need apply to this organism.
Only part of this genome's gene assignments is listed here.
Class: Genetic Information Processing > Replication and repair

DNA mismatch repair (MMR) is a highly conserved biological pathway that plays a key role in maintaining genomic stability. MMR corrects DNA mismatches generated during DNA replication, thereby preventing mutations from becoming permanent in dividing cells. MMR also suppresses homologous recombination and was recently shown to play a role in DNA damage signaling. Defects in MMR are associated with genome-wide instability, predisposition to certain types of cancer including HNPCC, resistance to certain chemotherapeutic agents, and abnormalities in meiosis and sterility in mammalian systems. The Escherichia coli MMR pathway has been extensively studied and is well characterized. In E. coli, the mismatch-activated MutS-MutL-ATP complex licenses MutH to incise the nearest unmethylated GATC sequence. UvrD and an exonuclease generate a gap. This gap is filled by pol III and DNA ligase. The GATC sites are then methylated by Dam. Several human MMR proteins have been identified based on their homology to E. coli MMR proteins. These include human homologs of MutS and MutL. Although E. coli MutS and MutL proteins are homodimers, human MutS and MutL homologs are heterodimers. The role of hemimethylated dGATC sites as a signal for strand discrimination is not conserved from E. coli to human. Human MMR is presumed to be nick-directed in vivo, and is thought to discriminate daughter and template strands using a strand-specific nick.

Genes:
ligA (BM527_09165): DNA ligase (NAD+) [K01972; EC 6.5.1.2]
BM527_08060: DNA polymerase III subunit epsilon [K02342; EC 2.7.7.7]
BM527_16170: DNA polymerase III subunit epsilon [K02342; EC 2.7.7.7]
BM527_00880: DNA helicase II [K03657; EC 5.6.2.4]
